KBase model GCF_000195755.1: Streptomycin biosynthesis
Organism: Nitratidesulfovibrio vulgaris str. Hildenborough
6 reactions and 7 genes.
The model file names no subsystems; reactions are grouped by the subsystem or pathway that their identifiers have in BiGG, VMH, KEGG or MetaCyc, so a group may be only a fragment of its pathway.

1. dTTP:alpha-D-glucose-1-phosphate thymidylyltransferase, EC 2.7.7.24
   Glucose-1-phosphate + TTP ⇌ PPi + dTDPglucose  (cytosol)
   Genes: DVU0925
   KEGG R02328

2. dTDPglucose 4,6-hydro-lyase, EC 4.2.1.46
   dTDPglucose → H2O + dTDP-4-oxo-6-deoxy-D-glucose  (cytosol)
   Genes: DVU1364
   KEGG R06513

3. dTDP-4-dehydro-6-deoxy-D-glucose 3,5-epimerase, EC 5.1.3.13
   dTDP-4-oxo-6-deoxy-D-glucose ⇌ dTDP-4-oxo-L-rhamnose  (cytosol)
   Genes: DVU0074 and DVU0698
   KEGG R06514

4. dTDP-6-deoxy-L-mannose:NADP+ 4-oxidoreductase, EC 1.1.1.133
   NADP + dTDP-rhamnose ⇌ NADPH + H+ + dTDP-4-oxo-L-rhamnose  (cytosol)
   Genes: DVU1363
   KEGG R02777

5. 1D-myo-Inositol 3-phosphate phosphohydrolase, EC 3.1.3.25
   H2O + Inositol 3-phosphate → Phosphate + L-Inositol  (cytosol)
   Genes: DVU1680
   KEGG R01187

6. ATP:D-glucose 6-phosphotransferase, EC 2.7.1.1, 2.7.1.2
   ATP + D-Glucose ⇌ ADP + H+ + D-glucose-6-phosphate  (cytosol)
   Genes: DVU1035
   KEGG R00299

Genes: DVU0074, DVU0698, DVU1364, DVU0925, DVU1680, DVU1035, DVU1363